One subsystem of AGORA 1.03 Acinetobacter haemolyticus NIPH 261, a genome-scale metabolic model of Acinetobacter haemolyticus NIPH 261: 29 reactions and 28 genes.

reaction | equation | compartment | EC | gene rule | PMID
4-amino-4-deoxychorismate synthase | chorismate + L-glutamine → 4-amino-4-deoxychorismate + L-glutamate(1-) | cytosol | 2.6.1.85 | 1217986.3.peg.2488 or 1217986.3.peg.2952 | -
4-aminobenzoate synthase | 4-amino-4-deoxychorismate → 4-Aminobenzoate + H+ + pyruvate | cytosol | 4.1.3.38 | 1217986.3.peg.2488 or 1217986.3.peg.2952 | -
dihydropteroate synthase | 2-Amino-4-hydroxy-6-hydroxymethyl-7,8-dihydropteridine + 4-Aminobenzoate → Dihydropteroate + H2O | cytosol | - | g.31235.CDS.1926 | -
dihydrofolate synthase | ATP + Dihydropteroate + L-glutamate(1-) → ADP + 7,8-Dihydrofolate + H+ + phosphate | cytosol | 6.3.2.12, 6.3.2.17 | 1217986.3.peg.905 | -
dihydrofolate reductase | 7,8-Dihydrofolate + NADP+ ⇌ Folate + NADPH | cytosol | - | g.31235.CDS.154 | -
Dihydrofolate Reductase | 7,8-Dihydrofolate + H+ + NADPH ⇌ NADP+ + 5,6,7,8-Tetrahydrofolate | cytosol | 1.5.1.3 | 1217986.3.peg.268 | -
Folylpolyglutamate Synthetase | ATP + 4 L-glutamate(1-) + 5,6,7,8-Tetrahydrofolate → pentaglutamyl folate (THF) + ADP + 3 H2O + H+ + phosphate | cytosol | - | 1217986.3.peg.905 | -
TetrahydrofolateL-glutamate gamma-ligase (ADP-forming) | ATP + L-glutamate(1-) + 5,6,7,8-Tetrahydrofolate → ADP + H+ + phosphate + Tetrahydrofolyl-[Glu](2) | cytosol | 6.3.2.17 | g.31235.CDS.83 and g.31235.CDS.83 | -
Glutamate formiminotransferase (EC 2.1.2.5) @ Glutamate formyltransferase | 5-Formiminotetrahydrofolate + L-glutamate(1-) ⇌ N-Formimidoyl-L-glutamate + H+ + 5,6,7,8-Tetrahydrofolate | cytosol | - | g.31235.CDS.751 | -
Glycine Cleavage System | Glycine + NAD+ + 5,6,7,8-Tetrahydrofolate → CO2 + 5,10-Methylenetetrahydrofolate + NADH + Ammonium | cytosol | 1.4.4.2, 1.8.1.4, 2.1.2.10 | g.31235.CDS.1649 | -
methylenetetrahydrofolate reductase NADPH2 | 5-Methyltetrahydrofolate + NADP+ ⇌ 2 H+ + 5,10-Methylenetetrahydrofolate + NADPH | cytosol | - | g.31235.CDS.2924 | -
Methylenetetrahydrofolate Dehydrogenase (NADP) | 5,10-Methylenetetrahydrofolate + NADP+ ⇌ 5,10-Methenyltetrahydrofolate + NADPH | cytosol | 1.5.1.5 | g.31235.CDS.2499 and g.31235.CDS.2499 | -
aminomethyltransferase | 5-formyltetrahydrofolate(2-) + H+ ⇌ H2O + 5,10-Methenyltetrahydrofolate | cytosol | - | g.31235.CDS.1649 | -
Methenyltetrahydrofolate Cyclohydrolase | H2O + 5,10-Methenyltetrahydrofolate ⇌ 10-Formyltetrahydrofolate + H+ | cytosol | 1.5.1.15, 3.5.4.9 | g.31235.CDS.2499 and g.31235.CDS.2499 | -
Folylpolyglutamate Synthetase (10Fthf) | 10-Formyltetrahydrofolate + ATP + 4 L-glutamate(1-) → 10-formyltetrahydrofolate-[Glu](5) + ADP + 3 H2O + H+ + phosphate | cytosol | - | g.31235.CDS.83 and g.31235.CDS.83 | -
formyltetrahydrofolate deformylase | 10-Formyltetrahydrofolate + H2O → Formate + H+ + 5,6,7,8-Tetrahydrofolate | cytosol | 3.5.1.10 | g.31235.CDS.638 | -
5-Methyltetrahydrofolate:NAD+ Oxidoreductase / Ec:1.5.1.20 | 5-Methyltetrahydrofolate + NAD+ ⇌ 2 H+ + 5,10-Methylenetetrahydrofolate + NADH | cytosol | - | g.31235.CDS.2924 | -
dihydropteroate synthase | 4-Aminobenzoate + 6-hydroxymethyl-dihydropterin pyrophosphate → Dihydropteroate + Diphosphate | cytosol | 2.5.1.15 | 1217986.3.peg.1130 | -
dihydropteroate synthase | 2-Amino-4-hydroxy-6-hydroxymethyl-7,8-dihydropteridine diphosphate + 4-Aminobenzoate → Dihydropteroate + Diphosphate | cytosol | 2.5.1.15 | g.31235.CDS.1926 | -
alkaline phosphatase (Dihydroneopterin) | 7,8-dihydroneopterin 3-triphosphate(4-) + 3 H2O → Dihydroneopterin + 2 H+ + 3 phosphate | cytosol | 3.1.3.1 | g.31235.CDS.214 or g.31235.CDS.1292 or g.31235.CDS.53 or g.31235.CDS.96 or g.31235.CDS.630 or g.31235.CDS.118 | -
dihydroneopterin aldolase | Dihydroneopterin → 2-Amino-4-hydroxy-6-hydroxymethyl-7,8-dihydropteridine + glycolaldehyde | cytosol | - | g.31235.CDS.2213 | -
2-amino-4-hydroxy-6-hydroxymethyldihydropteridine diphosphokinase | 2-Amino-4-hydroxy-6-hydroxymethyl-7,8-dihydropteridine + ATP → 2-Amino-4-hydroxy-6-hydroxymethyl-7,8-dihydropteridine diphosphate + AMP + H+ | cytosol | - | g.31235.CDS.3340 or g.31235.CDS.2091 | -
dihydroneopterin aldolase | Dihydroneopterin → 6-hydroxymethyl dihydropterin + glycolaldehyde | cytosol | - | 1217986.3.peg.2322 | -
6-hydroxymethyl-dihydropterin pyrophosphokinase | 6-hydroxymethyl dihydropterin + ATP → 6-hydroxymethyl-dihydropterin pyrophosphate + AMP + H+ | cytosol | 2.7.6.3 | 1217986.3.peg.2321 or 1217986.3.peg.3149 | -
5-Formethyltetrahydrofolate Cyclo-Ligase | 5-formyltetrahydrofolate(2-) + ATP → ADP + 5,10-Methenyltetrahydrofolate + phosphate | cytosol | 6.3.3.2 | g.31235.CDS.2804 | -
GTP 7, 8-8, 9-Dihydrolase | GTP + H2O → Formamidopyrimidine nucleoside triphosphate | cytosol | 3.5.4.16 | g.31235.CDS.2150 or g.31235.CDS.1846 | -
Formamidopyrimidine Nucleoside Triphosphate 7, 8-8, 9-Dihydrolase | Formamidopyrimidine nucleoside triphosphate + H2O → 2,5-Diaminopyrimidine nucleoside triphosphate + Formate + H+ | cytosol | 3.5.4.16 | g.31235.CDS.2150 or g.31235.CDS.1846 | -
GTP 7, 8-8, 9-Dihydrolase | 2,5-Diaminopyrimidine nucleoside triphosphate → 2,5-Diamino-6-(5-triphosphoryl-3,4-trihydroxy-2-oxopentyl)- amino-4-oxopyrimidine | cytosol | 3.5.4.16 | g.31235.CDS.2150 or g.31235.CDS.1846 | -
2-Amino-4-Hydroxy-6- (Erythro-1, 2, 3-Trihydroxypropyl) Dihydropteridine Triphosphate 7, 8-8, 9-Dihydrolase | 7,8-dihydroneopterin 3-triphosphate(4-) + H2O → 2,5-Diamino-6-(5-triphosphoryl-3,4-trihydroxy-2-oxopentyl)- amino-4-oxopyrimidine | cytosol | 3.5.4.16 | g.31235.CDS.2150 or g.31235.CDS.1846 | -

Subsystem: Folate metabolism